A KEGG organism pathway
Organism: Theobroma cacao (cacao) (Eukaryotes > Plants > Eudicots > Mallow family)
Derived from the reference map by orthology, which does not show that the pathway is active here.

## Reaction sequence 1
1) Sulfate => Adenylyl sulfate. ATP + Sulfate <=> Diphosphate + Adenylyl sulfate (R00529, EC 2.7.7.4). Catalysed by 3'-phosphoadenosine 5'-phosphosulfate synthase: 18591531, APS1 (18603080).
2) Adenylyl sulfate => Sulfite. AMP + Sulfite + Glutathione disulfide <=> Adenylyl sulfate + 2 Glutathione (R05717, EC 1.8.4.9). Catalysed by adenylyl-sulfate reductase (glutathione): APR2 (18597168).
3) Sulfite => Hydrogen sulfide. Hydrogen sulfide + 6 Oxidized ferredoxin + 3 H2O <=> Sulfite + 6 Reduced ferredoxin + 6 H+ (R00859, EC 1.8.7.1). Catalysed by sulfite reductase (ferredoxin): SIR (18589854).

## Further reactions
* Adenylyl sulfate => 3'-Phosphoadenylyl sulfate. ATP + Adenylyl sulfate <=> ADP + 3'-Phosphoadenylyl sulfate (R00509, EC 2.7.1.25). Catalysed by adenylylsulfate kinase: 18600301, 18609031, APK4 (18611287); 3'-phosphoadenosine 5'-phosphosulfate synthase: 18591531, APS1.
* Hydrogen sulfide => L-Cysteine. O-Acetyl-L-serine + Hydrogen sulfide <=> L-Cysteine + Acetate (R00897, EC 2.5.1.47). Catalysed by cysteine synthase: 18593298, 18600255, 18600261, 18602339, 18602993; L-3-cyanoalanine synthase/ cysteine synthase: CYSC1 (18614120).

Name of this pathway: Sulfur cycle - Theobroma cacao (cacao)
KEGG pathway tcc01320
Class: Pathway map

Sulfur is one of the six most common chemical elements CHNOPS that constitute living organisms. This map shows a biogeochemical cycle of sulfur compounds and how different microorganisms are responsible for chemical transformations under different environments including atmospheric, hydrospheric and lithospheric environments. Details of chemical reactions and responsible enzymes are shown in map00920 for Sulfur metabolism. Here chemical transformations are represented by KEGG modules, including sulfur reduction from elemental sulfur to hydrogen sulfide by sulfur-reducing bacteria and archaea, sulfide oxidation from hydrogen sulfide to elemental sulfur by sulfur-oxidizing phototrophs, sulfur oxidataion from thiosulfate to sulfate by sulfur-oxidizing chemotrophs, dissimilatory sulfate reduction by sulfate-reducing bacteria and archaea, and assimilatory sulfate reduction by both prokaryotes and eukaryotes excluding animals.

## Modules complete in this genome
* Cysteine biosynthesis, serine => cysteine (M00021)
* Assimilatory sulfate reduction, plants, sulfate => H2S (M00987)
